Cardiolipin Biosynthesis CL(i-13:0/i-21:0/i-16:0/18:2(9Z,11Z)) (SMP0060021, PW060967)

Organism: Homo sapiens
Category: Disease

Reactions
1. NADH + Dihydroxyacetone phosphate + Hydrogen Ion => NAD + Glycerol 3-phosphate; catalysed by Glycerol-3-phosphate dehydrogenase [NAD(+)], cytoplasmic (GPD1)
2. Isotridecanoyl-CoA + Glycerol 3-phosphate => Coenzyme A + LPA(i-13:0/0:0); catalysed by Glycerol-3-phosphate acyltransferase 1, mitochondrial (GPAM)
3. LPA(i-13:0/0:0) + Isoheneicosanoyl-CoA => Coenzyme A + PA(i-13:0/i-21:0); catalysed by 1-acyl-sn-glycerol-3-phosphate acyltransferase epsilon (AGPAT5)
4. Cytidine triphosphate + PA(i-13:0/i-21:0) => CDP-DG(i-13:0/i-21:0) + Pyrophosphate; catalysed by Phosphatidate cytidylyltransferase 2 (CDS2); EC 2.7.7.41
5. CDP-DG(i-13:0/i-21:0) + Glycerol 3-phosphate => Cytidine monophosphate + PGP(i-13:0/i-21:0); catalysed by CDP-diacylglycerol--glycerol-3-phosphate 3-phosphatidyltransferase, mitochondrial (PGS1); EC 2.7.8.5
6. PGP(i-13:0/i-21:0) + Water => PG(i-13:0/i-21:0) + Phosphate; catalysed by Phosphatidylglycerophosphatase and protein-tyrosine phosphatase 1 (PTPMT1)
7. CDP-DG(i-16:0/18:2(9Z,11Z)) + PG(i-13:0/i-21:0) => Cytidine monophosphate + CL(i-13:0/i-21:0/i-16:0/18:2(9Z,11Z)); catalysed by Cardiolipin synthase (CRLS1)

Linked pathways
Glycolysis via Dihydroxyacetone phosphate

Proteins
Phosphatidate cytidylyltransferase 2 (CDS2, O95674); Cardiolipin synthase (CRLS1, Q9UJA2); CDP-diacylglycerol--glycerol-3-phosphate 3-phosphatidyltransferase, mitochondrial (PGS1, Q32NB8); Glycerol-3-phosphate acyltransferase 1, mitochondrial (GPAM, Q9HCL2); Glycerol-3-phosphate dehydrogenase [NAD(+)], cytoplasmic (GPD1, P21695); Phosphatidylglycerophosphatase and protein-tyrosine phosphatase 1 (PTPMT1, Q8WUK0); 1-acyl-sn-glycerol-3-phosphate acyltransferase epsilon (AGPAT5, Q9NUQ2)

Metabolites
CDP-DG(i-13:0/i-21:0); CDP-DG(i-16:0/18:2(9Z,11Z)); CL(i-13:0/i-21:0/i-16:0/18:2(9Z,11Z)); Coenzyme A; Cytidine monophosphate; Cytidine triphosphate; Dihydroxyacetone phosphate; Glycerol 3-phosphate; Hydrogen Ion; Isoheneicosanoyl-CoA; Isotridecanoyl-CoA; LPA(i-13:0/0:0); NAD; NADH; PA(i-13:0/i-21:0); PG(i-13:0/i-21:0); PGP(i-13:0/i-21:0); Phosphate; Pyrophosphate; Water

Summary
Cardiolipin (CL) is an important component of the inner mitochondrial membrane where it constitutes about 20% of the total lipid composition. It is essential for the optimal function of numerous enzymes that are involved in mitochondrial energy metabolism. (Wikipedia) Cardiolipin biosynthesis occurs mainly in the mitochondria, but there also exists an alternative synthesis route for CDP-diacylglycerol that takes place in the endoplasmic reticulum. This second route may supplement this pathway. All membrane-localized enzymes are coloured dark green in the image. First, dihydroxyacetone phosphate (or glycerone phosphate) from glycolysis is used by the cytosolic enzyme glycerol-3-phosphate dehydrogenase [NAD(+)] to synthesize sn-glycerol 3-phosphate. Second, the mitochondrial outer membrane enzyme glycerol-3-phosphate acyltransferase esterifies an acyl-group to the sn-1 position of sn-glycerol 3-phosphate to form 1-acyl-sn-glycerol 3-phosphate (lysophosphatidic acid or LPA). Third, the enzyme 1-acyl-sn-glycerol-3-phosphate acyltransferase converts LPA into phosphatidic acid (PA or 1,2-diacyl-sn-glycerol 3-phosphate) by esterifying an acyl-group to the sn-2 position of the glycerol backbone. PA is then transferred to the inner mitochondrial membrane to continue cardiolipin synthesis. Fourth, magnesium-dependent phosphatidate cytidylyltransferase catalyzes the conversion of PA into CDP-diacylglycerol. Fifth, CDP-diacylglycerol--glycerol-3-phosphate 3-phosphatidyltransferase synthesizes phosphatidylglycerophosphate (PGP). Sixth, phosphatidylglycerophosphatase and protein-tyrosine phosphatase dephosphorylates PGP to form phosphatidylglycerol (PG). Last, cardiolipin synthase catalyzes the synthesis of cardiolipin by transferring a phosphatidyl group from a second CDP-diacylglycerol to PG. It requires a divalent metal cation cofactor. Newly synthesized cardiolipins undergo remodeling, a process carried out by the enzyme tafazzin. A mutated tafazzin gene disrupts this post-synthetic remodeling and causes Barth syndrome (BTHS), an X-linked human disease (PMID: 16973164). BTHS patients seem to lack acyl specificity and consequently, many potential cardiolipin species can exist (PMID: 16226238).

References
PMID 16678169, PMID 21173190, PMID 22409430, PMID 18238778, PMID 16460752, PMID 24549054, PMID 7772607, PMID 14702039, PMID 17974005